Histidine Biosynthesis (SMP0644405)

Organism: Klebsiella pneumoniae BIDMC 31
Category: Metabolite Pathway / Metabolic
Propagated by homology from SMP0000830

Description:
Histidine biosynthesis starts with a product of PRPP biosynthesis pathway, phosphoribosyl pyrophosphate which interacts with a hydrogen ion through an ATP phosphoribosyltransferase resulting in an pyrophosphate and a phosphoribosyl-ATP. The phosphoribosyl-ATP interacts with water through a phosphoribosyl-AMP cyclohydrolase / phosphoribosyl-ATP pyrophosphatase resulting in the release of pyrophosphate, hydrogen ion and a phosphoribosyl-AMP. The same enzyme proceeds to interact with phosphoribosyl-AMP and water resulting in a 1-(5'-Phosphoribosyl)-5-amino-4-imidazolecarboxamide. The product is then isomerized by a N-(5'-phospho-L-ribosyl-formimino)-5-amino-1-(5'-phosphoribosyl)-4-imidazolecarboxamide isomerase resulting in a PhosphoribosylformiminoAICAR-phosphate, which reacts with L-glutamine through an imidazole glycerol phosphate synthase resulting in a L-glutamic acid, hydrogen ion, 5-aminoimidazole-4-carboxamide and a D-erythro-imidazole-glycerol-phosphate. D-erythro-imidazole-glycerol-phosphate reacts with a imidazoleglycerol-phosphate dehydratase / histidinol-phosphatase, dehydrating the compound and resulting in a imidazole acetol-phosphate. Next, imidazole acetol-phosphate reacts with L-glutamic acid through a histidinol-phosphate aminotransferase, releasing oxoglutaric acid and L-histidinol-phosphate. The latter compound interacts with water and a imidazoleglycerol-phosphate dehydratase / histidinol-phosphatase resulting in L-histidinol and phosphate. L-histidinol interacts with a NAD-driven histidinol dehydrogenase resulting in a Histidinal. Histidinal in turn reacts with water in a NAD driven histidinal dehydrogenase resulting in L-Histidine. L-Histidine then represses ATP phosphoribosyltransferase, regulation its own biosynthesis.